Lactobacillus sakei strain RI-394 (Tjmoutinho/Lactobacillus): Lysine biosynthesis
Organism: Latilactobacillus sakei
3 reactions.
The model file names no subsystems; reactions are grouped by the subsystem or pathway that their identifiers have in BiGG, VMH, KEGG or MetaCyc, so a group may be only a fragment of its pathway.

1. rxn03012 (rxn03012_c), EC 3.5.99.-
   L-2-Amino-6-oxopimelate => H2O + H+ + tetrahydrodipicolinate  (cytosol)

2. UDP-N-acetylmuramoyl-L-alanyl-D-glutamate:(L)-meso-2,6-diaminoheptanedioate gamma-ligase (ADP-forming) (rxn02011_c), EC 6.3.2.13
   ATP + meso-2,6-Diaminopimelate + UDP-N-acetylmuramoyl-L-alanyl-D-glutamate => ADP + Phosphate + H+ + UDP-N-acetylmuramoyl-L-alanyl-D-gamma-glutamyl-meso-2-6-diaminopimelate  (cytosol)

3. UDP-N-acetylmuramoyl-L-alanyl-D-glutamyl-meso-2,6-diaminoheptanedioate:D-alanyl-D-alanine ligase(ADP-forming) (rxn03164_c), EC 6.3.2.10, 6.3.2.15
   ATP + Ala-Ala + UDP-N-acetylmuramoyl-L-alanyl-D-gamma-glutamyl-meso-2-6-diaminopimelate => ADP + Phosphate + H+ + UDP-N-acetylmuramoyl-L-alanyl-D-glutamyl-6-carboxy-L-lysyl-D-alanyl- D-alanine  (cytosol)